Cardiolipin Biosynthesis CL(a-15:0/a-15:0/i-15:0/23:0) (SMP0414091)

Organism: Mus musculus
Category: Metabolite Pathway / Metabolic

Summary:
Cardiolipin (CL) is an important component of the inner mitochondrial membrane where it constitutes about 20% of the total lipid composition. It is essential for the optimal function of numerous enzymes that are involved in mitochondrial energy metabolism (Wikipedia). Cardiolipin biosynthesis occurs mainly in the mitochondria, but there also exists an alternative synthesis route for CDP-diacylglycerol that takes place in the endoplasmic reticulum. This second route may supplement this pathway. All membrane-localized enzymes are coloured dark green in the image. First, dihydroxyacetone phosphate (or glycerone phosphate) from glycolysis is used by the cytosolic enzyme glycerol-3-phosphate dehydrogenase [NAD(+)] to synthesize sn-glycerol 3-phosphate. Second, the mitochondrial outer membrane enzyme glycerol-3-phosphate acyltransferase esterifies an acyl-group to the sn-1 position of sn-glycerol 3-phosphate to form 1-acyl-sn-glycerol 3-phosphate (lysophosphatidic acid or LPA). Third, the enzyme 1-acyl-sn-glycerol-3-phosphate acyltransferase converts LPA into phosphatidic acid (PA or 1,2-diacyl-sn-glycerol 3-phosphate) by esterifying an acyl-group to the sn-2 position of the glycerol backbone. PA is then transferred to the inner mitochondrial membrane to continue cardiolipin synthesis. Fourth, magnesium-dependent phosphatidate cytidylyltransferase catalyzes the conversion of PA into CDP-diacylglycerol. Fifth, CDP-diacylglycerol--glycerol-3-phosphate 3-phosphatidyltransferase synthesizes phosphatidylglycerophosphate (PGP). Sixth, phosphatidylglycerophosphatase and protein-tyrosine phosphatase dephosphorylates PGP to form phosphatidylglycerol (PG). Last, cardiolipin synthase catalyzes the synthesis of cardiolipin by transferring a phosphatidyl group from a second CDP-diacylglycerol to PG. It requires a divalent metal cation cofactor.

References:
PMID 3027100, PMID 3755721, PMID 3015943, PMID 1721057, PMID 16682971, PMID 16141072